iCN718 strain model 470.2674: Vitamin B6 metabolism
Organism: Acinetobacter baumannii strain 470.2674
11 reactions and 7 genes.

reaction | equation | compartment | EC | gene rule | PMID
Erythrose 4-phosphate dehydrogenase | D-Erythrose 4-phosphate + H2O + Nicotinamide adenine dinucleotide <-> 4-Phospho-D-erythronate + 2 H+ + Nicotinamide adenine dinucleotide - reduced | cytosol | 1.2.1.72 | ABAYE2594 | -
Erythronate 4-phosphate (4per) dehydrogenase | 4-Phospho-D-erythronate + Nicotinamide adenine dinucleotide <-> H+ + Nicotinamide adenine dinucleotide - reduced + 2-Oxo-3-hydroxy-4-phosphobutanoate | cytosol | 1.1.1.290 | ABAYE0853 | -
O-Phospho-4-hydroxy-L-threonine:2-oxoglutarate aminotransferase | L-Glutamate + 2-Oxo-3-hydroxy-4-phosphobutanoate <-> 2-Oxoglutarate + O-Phospho-4-hydroxy-L-threonine | cytosol | 2.6.1.52 | ABAYE0877 | -
4-Hydroxy-L-threonine synthase | H2O + O-Phospho-4-hydroxy-L-threonine -> 4-Hydroxy-L-threonine + Phosphate | cytosol | 4.2.3, 4.2.3.1 | ABAYE3531 | -
HT44D | H+ + Nicotinamide adenine dinucleotide + O-Phospho-4-hydroxy-L-threonine -> 3-Amino-2-oxopropyl phosphate + CO2 + Nicotinamide adenine dinucleotide - reduced | cytosol | - | ABAYE0489 | -
P5PSDP | 3-Amino-2-oxopropyl phosphate + 1-deoxy-D-xylulose 5-phosphate + Nicotinamide adenine dinucleotide -> CO2 + 2 H2O + H+ + Nicotinamide adenine dinucleotide - reduced + Pyridoxine 5'-phosphate + Phosphate | cytosol | - | ABAYE0945 | -
Pyridoxine 5'-phosphate oxidase | O2 + Pyridoxine 5'-phosphate -> Hydrogen peroxide + Pyridoxal 5'-phosphate | cytosol | 1.4.3.5 | ABAYE0168 | -
Pyridoxal 5-phosphate phosphatase | H2O + Pyridoxal 5'-phosphate -> Phosphate + Pyridoxal | cytosol | 3.1.3.74 | - | -
Pyridoxine oxidase | O2 + Pyridoxine <-> Hydrogen peroxide + Pyridoxal | cytosol | 1.1.3.12, 1.4.3.5 | ABAYE0168 | -
Pyridoxal oxidase | 2 H2O + Ammonium + 0.5 O2 + Pyridoxal <-> 2 Hydrogen peroxide + Pyridoxamine | cytosol | 1.4.3.5 | ABAYE0168 | -
Pyridoxamine 5'-phosphate oxidase | H2O + O2 + Pyridoxamine 5'-phosphate -> Hydrogen peroxide + Ammonium + Pyridoxal 5'-phosphate | cytosol | 1.4.3.5 | ABAYE0168 | -

Genes: ABAYE2594, ABAYE0853, ABAYE0877, ABAYE3531, ABAYE0168, ABAYE0489, ABAYE0945